Lactobacillus ruminis ATCC 25644 (Tjmoutinho/Lactobacillus): Ascorbate and aldarate metabolism
Organism: Ligilactobacillus ruminis ATCC 25644
3 reactions and 5 genes.
The model file names no subsystems; reactions are grouped by the subsystem or pathway that their identifiers have in BiGG, VMH, KEGG or MetaCyc, so a group may be only a fragment of its pathway.

1. galactarate hydro-lyase (5-dehydro-4-deoxy-D-glucarate-forming), EC 4.2.1.42
   D-Mucic acid -> H2O + 5-Dehydro-4-deoxy-D-glucarate  (cytosol)
   Genes: 525362_._12_._peg_._1058 or 525362_._12_._peg_._1164 or 525362_._12_._peg_._1175

2. rxn07488, EC 5.1.3.-
   GDP-L-gulose <-> GDP-L-galactose  (cytosol)
   Genes: 525362_._12_._peg_._1162

3. rxn07493, EC 2.7.7.-, 2.7.7.69
   Phosphate + H+ + GDP-L-galactose <-> GDP + L-Galactose 1-phosphate  (cytosol)
   Genes: 525362_._12_._peg_._648